ubiquinol-8 biosynthesis (eukaryotic) in Lachnospira pectinoschiza
Subsystem of 28052.0 (lanl/friendlyNets), a genome-scale metabolic model of Lachnospira pectinoschiza. It holds 3 reactions.
The model file names no subsystems; reactions are grouped by the subsystem or pathway that their identifiers have in BiGG, VMH, KEGG or MetaCyc, so a group may be only a fragment of its pathway.

- NADPH + O2 + H+ + 3-Octaprenyl-4-hydroxybenzoate => 3,4-dihydroxy-5-all-trans-octaprenylbenzoate + H2O + NADP in the cytosol. RXN-9277 (EC 1.14.13.-), no gene assigned.
- S-Adenosyl-L-methionine + 3,4-dihydroxy-5-all-trans-octaprenylbenzoate => S-Adenosyl-homocysteine + H+ + 3-(3,7,11,15,19,23-octamethyltetracosa-2,6,10,14,18,22-hexaenyl) -4-hydroxy-5-methoxy-benzoic acid in the cytosol. 3-octaprenyl-4,5-dihydroxybenzoate methyltransferase (EC 2.1.1.114), no gene assigned.
- 3-(3,7,11,15,19,23-octamethyltetracosa-2,6,10,14,18,22-hexaenyl) -4-hydroxy-5-methoxy-benzoic acid + H+ => CO2 + 2-Octaprenyl-6-methoxyphenol in the cytosol. RXN-9283 (EC 4.1.1.-), no gene assigned.